Veillonella_4 (cgj-tang/MAMBO_MCMC_run): Porphyrin and chlorophyll metabolism
Organism: an organism or community that the file does not name
42 reactions and 33 genes.
The model file names no subsystems; reactions are grouped by the subsystem or pathway that their identifiers have in BiGG, VMH, KEGG or MetaCyc, so a group may be only a fragment of its pathway.

reaction | equation | compartment | EC | gene rule | PMID
rxn03492_c0: precorrin-6Y:NADP+ oxidoreductase | NADP + Precorrin 6B ⇌ NADPH + H+ + Precorrin 6A | cytosol_0 | 1.3.1.54 | kb|g.1737.peg.149 | -
rxn02897_c0: Nicotinate-nucleotide:dimethylbenzimidazole | Nicotinate ribonucleotide + Dimethylbenzimidazole ⇌ H+ + Niacin + alpha-Ribazole 5'-phosphate | cytosol_0 | 2.4.2.21 | (kb|g.1737.peg.795) or (kb|g.1737.peg.290) or (kb|g.1737.peg.159) | -
rxn03150_c0: alpha-ribazole 5-phosphate phosphatase | H2O + alpha-Ribazole 5'-phosphate → Phosphate + H+ + alpha-Ribazole | cytosol_0 | 3.1.3.73 | unknown gene | -
rxn03538_c0: Adenosylcobalamin 5'-phosphate synthase | alpha-Ribazole + Adenosylcobinamide-GDP ⇌ GMP + Calomide | cytosol_0 | 2.7.8.26 | kb|g.1737.peg.1745 | -
rxn08194_c0: cob(I)alamin adenosyltransferase | ATP + Cbl ⇌ Calomide + Triphosphate | cytosol_0 | 2.5.1.17 | ((kb|g.1737.peg.68) or (kb|g.1737.peg.925)) or (kb|g.1737.peg.1499) | -
rxn05029_c0: ATP:cobinamide Cobeta-adenosyltransferase | ATP + Cobinamide ⇌ Triphosphate + Adenosyl cobinamide | cytosol_0 | 2.5.1.17 | ((kb|g.1737.peg.68) or (kb|g.1737.peg.925)) or (kb|g.1737.peg.1499) | -
rxn03535_c0: ATP:cob(I)yrinic acid-a,c-diamide Cobeta-adenosyltransferase | ATP + Cob(I)yrinate diamide ⇌ Triphosphate + Adenosyl cobyrinate diamide | cytosol_0 | 2.5.1.17 | ((kb|g.1737.peg.68) or (kb|g.1737.peg.925)) or (kb|g.1737.peg.1499) | -
rxn03540_c0: adenosylcobyric acid synthase (glutamine-hydrolysing) | 4 H2O + 4 ATP + 4 L-Glutamine + Adenosyl cobyrinate diamide ⇌ 4 ADP + 4 Phosphate + 4 L-Glutamate + 4 H+ + Adenosylcobyric acid | cytosol_0 | 6.3.5.10 | kb|g.1737.peg.1628 | -
rxn06979_c0: rxn06979 | 2 H2O + 2 ATP + 2 L-Glutamine + Cobyrinate ⇌ 2 ADP + 2 Phosphate + 2 L-Glutamate + 2 H+ + Cob(II)yrinate diamide | cytosol_0 | 6.3.5.11 | kb|g.1737.peg.843 | -
rxn06937_c0: L-Glutamate:tRNA(Glu) ligase (AMP-forming) | ATP + L-Glutamate + H+ + tRNA-Glu → PPi + AMP + L-Glutamyl-tRNA-Glu | cytosol_0 | 6.1.1.17, 6.1.1.24 | kb|g.1737.peg.1692 | -
rxn06591_c0: L-glutamate-semialdehyde: NADP+ | NADPH + H+ + L-Glutamyl-tRNA-Glu ⇌ NADP + L-Glutamate1-semialdehyde + tRNA-Glu | cytosol_0 | 1.2.1.70 | kb|g.1737.peg.272 | -
rxn01629_c0: (S)-4-Amino-5-oxopentanoate 4,5-aminomutase | 5-Aminolevulinate ⇌ L-Glutamate1-semialdehyde | cytosol_0 | 5.4.3.8 | kb|g.1737.peg.638 | -
rxn05054_c0: adenosylcobyric acid:(R)-1-aminopropan-2-ol ligase (ADP-forming) | ATP + 1-Aminopropan-2-ol + Adenosylcobyric acid ⇌ ADP + Phosphate + H+ + Adenosyl cobinamide | cytosol_0 | 6.3.1.10 | kb|g.1737.peg.1131 | -
rxn04413_c0: rxn04413 | GTP + Adenosyl cobinamide ⇌ GDP + H+ + Adenosyl cobinamide phosphate | cytosol_0 | 2.7.1.156 | kb|g.1737.peg.1266 | -
rxn04384_c0: adenosylcobyric acid:(R)-1-aminopropan-2-yl phosphate ligase | ATP + (R)-1-Aminopropan-2-yl phosphate + Adenosylcobyric acid ⇌ ADP + Phosphate + 2 H+ + Adenosyl cobinamide phosphate | cytosol_0 | 6.3.1.10 | kb|g.1737.peg.1131 | -
rxn03537_c0: Adenosyl cobinamide phosphate guanyltransferase | GTP + H+ + Adenosyl cobinamide phosphate ⇌ PPi + Adenosylcobinamide-GDP | cytosol_0 | 2.7.7.62 | kb|g.1737.peg.1266 | -
rxn03536_c0: Adenosyl cobinamide kinase | ATP + Adenosyl cobinamide ⇌ ADP + H+ + Adenosyl cobinamide phosphate | cytosol_0 | 2.7.1.156 | kb|g.1737.peg.1266 | -
rxn00029_c0: 5-Aminolevulinate hydro-lyase(adding 5-aminolevulinate and | 2 5-Aminolevulinate → 2 H2O + H+ + Porphobilinogen | cytosol_0 | 4.2.1.24 | kb|g.1737.peg.494 | -
rxn00060_c0: Porphobilinogen ammonia-lyase (polymerizing) | H2O + 4 Porphobilinogen → 4 NH3 + Hydroxymethylbilane | cytosol_0 | 2.5.1.61, 4.3.1.8 | kb|g.1737.peg.122 | -
rxn02264_c0: Hydroxymethylbilane hydro-lyase(cyclizing) | Hydroxymethylbilane ⇌ H2O + UroporphyrinogenIII | cytosol_0 | 4.2.1.75 | kb|g.1737.peg.581 | -
rxn02287_c0: S-Adenosyl-L-methionine:uroporphyrin-III C-methyltransferase | 2 S-Adenosyl-L-methionine + UroporphyrinogenIII ⇌ 2 S-Adenosyl-homocysteine + 2 H+ + Precorrin 2 | cytosol_0 | 2.1.1.107 | kb|g.1737.peg.581 | -
rxn02775_c0: S-Adenosyl-L-methionine:precorrin-4 C20-methyltransferase | S-Adenosyl-L-methionine + H+ + Precorrin 2 ⇌ S-Adenosyl-homocysteine + Precorrin 3A | cytosol_0 | 2.1.1.130 | kb|g.1737.peg.945 | -
rxn07589_c0: rxn07589 | S-Adenosyl-L-methionine + Cobalt-precorrin 7 ⇌ CO2 + S-Adenosyl-homocysteine + Cobalt-precorrin 8 | cytosol_0 | 2.1.1.196 | kb|g.1737.peg.388 | -
rxn07587_c0: rxn07587 | S-Adenosyl-L-methionine + Cobalt-precorrin 5B ⇌ S-Adenosyl-homocysteine + H+ + Cobalt-precorrin 6 | cytosol_0 | 2.1.1.195 | kb|g.1737.peg.77 | -
rxn03491_c0: S-Adenosyl-L-methionine:1-precorrin-6Y C5,15-methyltransferase | 2 S-Adenosyl-L-methionine + Precorrin 6B ⇌ CO2 + 2 S-Adenosyl-homocysteine + 2 H+ + Precorrin 8 | cytosol_0 | 2.1.1.132 | (kb|g.1737.peg.13) or (kb|g.1737.peg.388) | -
rxn03514_c0: S-adenosyl-L-methionine:precorrin-4 C11 methyltransferase | S-Adenosyl-L-methionine + Precorrin 4 ⇌ S-Adenosyl-homocysteine + H+ + Precorrin 5 | cytosol_0 | 2.1.1.133 | kb|g.1737.peg.391 | -
rxn07588_c0: rxn07588 | S-Adenosyl-L-methionine + Cobalt-precorrin 6B ⇌ S-Adenosyl-homocysteine + H+ + Cobalt-precorrin 7 | cytosol_0 | 2.1.1.-, 2.1.1.132 | kb|g.1737.peg.13 | -
rxn04048_c0: cobalt-precorrin-4 methyltransferase | S-Adenosyl-L-methionine + Cobalt-precorrin 4 ⇌ S-Adenosyl-homocysteine + Cobalt-precorrin 5 | cytosol_0 | 2.1.1.133 | kb|g.1737.peg.391 | -
rxn03513_c0: S-Adenosyl-L-methionine:precorrin-3B C17-methyltransferase | S-Adenosyl-L-methionine + Precorrin 3B ⇌ S-Adenosyl-homocysteine + 2 H+ + Precorrin 4 | cytosol_0 | 2.1.1.131 | kb|g.1737.peg.825 | -
rxn04047_c0: precorrin-3B C17-methyltransferase | S-Adenosyl-L-methionine + Cobalt-precorrin 3 ⇌ S-Adenosyl-homocysteine + H+ + Cobalt-precorrin 4 | cytosol_0 | 2.1.1.131 | kb|g.1737.peg.825 | -
rxn07586_c0: rxn07586 | H2O + Cobalt-precorrin 5 ⇌ H+ + Acetaldehyde + Cobalt-precorrin 5B | cytosol_0 | 3.7.1.12 | kb|g.1737.peg.506 | -
rxn03512_c0: Precorrin 8X 11,12-methylmutase | H+ + Precorrin 8 ⇌ Hydrogenobyrinate | cytosol_0 | 5.4.1.2, 5.4.99.61 | kb|g.1737.peg.727 | -
rxn04050_c0: precorrin-6A reductase | NADPH + H+ + Cobalt-precorrin 6 ⇌ NADP + Cobalt-precorrin 6B | cytosol_0 | 1.3.1.54 | kb|g.1737.peg.149 | -
rxn04052_c0: precorrin-8X methylmutase | Cobalt-precorrin 8 ⇌ Cobyrinate | cytosol_0 | 5.4.1.2, 5.4.99.60 | kb|g.1737.peg.727 | -
rxn02774_c0: S-Adenosyl-L-methionine:uroporphyrin-III C-methyltransferase | NAD + Precorrin 2 ⇌ NADH + H+ + Sirohydrochlorin | cytosol_0 | 1.3.1.76 | kb|g.1737.peg.581 | -
rxn04045_c0: sirohydrochlorin cobalt-lyase | 2 H+ + Co2+ + Sirohydrochlorin ⇌ Cobalt-precorrin 2 | cytosol_0 | 4.99.1.3 | (kb|g.1737.peg.160) or (kb|g.1737.peg.52) or (kb|g.1737.peg.147) | -
rxn02056_c0: S-Adenosyl-L-methionine:uroporphyrin-III C-methyltransferase | Sirohydrochlorin + Fe2+ → 2 H+ + Siroheme | cytosol_0 | 4.99.1.4 | unknown gene | -
rxn02288_c0: Uroporphyrinogen-III carboxy-lyase | 4 H+ + UroporphyrinogenIII ⇌ 4 CO2 + CoproporphyrinogenIII | cytosol_0 | 4.1.1.37 | kb|g.1737.peg.137 | -
rxn03384_c0: Uroporphyrinogen I carboxy-lyase | 4 H+ + UroporphyrinogenI ⇌ 4 CO2 + CoproporphyrinogenI | cytosol_0 | 4.1.1.37 | kb|g.1737.peg.137 | -
rxn00224_c0: Protoporphyrin ferro-lyase | Protoporphyrin + Fe2+ ⇌ Heme + 2 H+ | cytosol_0 | 4.99.1.1 | kb|g.1737.peg.316 | -
rxn04386_c0: rxn04386 | L-Threonine → L-Threonine phosphate | cytosol_0 | 2.7.1.-, 2.7.1.177 | kb|g.1737.peg.1632 | -
rxn04385_c0: L-threonine-O-3-phosphate carboxy-lyase | H+ + L-Threonine phosphate ⇌ CO2 + (R)-1-Aminopropan-2-yl phosphate | cytosol_0 | 4.1.1.81 | kb|g.1737.peg.1588 | -